Pathway: Microbial metabolism in diverse environments - Halobacillus halophilus (part 1 of 2)
KEGG pathway hhd01120
Organism: Halobacillus halophilus (Prokaryotes > Bacteria > Bacilli > Halobacillus)
Projected from a reference pathway through KEGG orthologs, so not all of it need apply to this organism.
Class: Pathway map

## Ectoine biosynthesis, aspartate => ectoine (module M00033, complete in this genome)
1. L-Aspartate <=> 4-Phospho-L-aspartate. ATP + L-Aspartate <=> ADP + 4-Phospho-L-aspartate (R00480, EC 2.7.2.4). Catalysed by aspartate kinase: dapG1 (HBHAL_3090), dapG2 (HBHAL_3465).
2. 4-Phospho-L-aspartate <=> L-Aspartate 4-semialdehyde. L-Aspartate 4-semialdehyde + Orthophosphate + NADP+ <=> 4-Phospho-L-aspartate + NADPH + H+ (R02291, EC 1.2.1.11). Catalysed by aspartate-semialdehyde dehydrogenase: asd (HBHAL_3089).
3. L-Aspartate 4-semialdehyde <=> L-2,4-Diaminobutanoate. L-Glutamate + L-Aspartate 4-semialdehyde <=> 2-Oxoglutarate + L-2,4-Diaminobutanoate (R06977, EC 2.6.1.76). Catalysed by diaminobutyrate-2-oxoglutarate transaminase: ectB (HBHAL_1519).
4. L-2,4-Diaminobutanoate <=> N(gamma)-Acetyldiaminobutyrate. L-2,4-Diaminobutanoate + Acetyl-CoA <=> N(gamma)-Acetyldiaminobutyrate + CoA (R06978, EC 2.3.1.178). Catalysed by L-2,4-diaminobutyric acid acetyltransferase: ectA (HBHAL_1518).
5. N(gamma)-Acetyldiaminobutyrate <=> Ectoine. N(gamma)-Acetyldiaminobutyrate <=> H2O + Ectoine (R06979, EC 4.2.1.108). Catalysed by L-ectoine synthase: ectC (HBHAL_1520).

## Pentose phosphate pathway, non-oxidative phase, fructose-6P => ribose-5P (module M00007, complete in this genome)
1. D-Fructose 6-phosphate + D-Glyceraldehyde 3-phosphate <=> D-Erythrose 4-phosphate + D-Xylulose 5-phosphate (R01067, EC 2.2.1.1). Catalysed by transketolase: tkt (HBHAL_3136).
2. D-Erythrose 4-phosphate + D-Fructose 6-phosphate <=> Sedoheptulose 7-phosphate + D-Glyceraldehyde 3-phosphate. Sedoheptulose 7-phosphate + D-Glyceraldehyde 3-phosphate <=> D-Erythrose 4-phosphate + D-Fructose 6-phosphate (R08575, EC 2.2.1.2). Catalysed by transaldolase: tal (HBHAL_4629).
3. Sedoheptulose 7-phosphate + D-Glyceraldehyde 3-phosphate <=> D-Ribose 5-phosphate + D-Xylulose 5-phosphate (R01641, EC 2.2.1.1). Catalysed by transketolase: tkt.
4. D-Xylulose 5-phosphate <=> D-Ribulose 5-phosphate. D-Ribulose 5-phosphate <=> D-Xylulose 5-phosphate (R01529, EC 5.1.3.1). Catalysed by ribulose-phosphate 3-epimerase: rpe (HBHAL_2917).
5. D-Ribulose 5-phosphate <=> D-Ribose 5-phosphate. D-Ribose 5-phosphate <=> D-Ribulose 5-phosphate (R01056, EC 5.3.1.6). Catalysed by ribose 5-phosphate isomerase A: rpiA (HBHAL_4807); ribose 5-phosphate isomerase B: ywlF (HBHAL_4611).

## Assimilatory sulfate reduction, sulfate => H2S (module M00176, complete in this genome)
1. Sulfate <=> Adenylyl sulfate. ATP + Sulfate <=> Diphosphate + Adenylyl sulfate (R00529, EC 2.7.7.4). Catalysed by sulfate adenylyltransferase: sat1 (HBHAL_2676), sat2 (HBHAL_4420).
2. Adenylyl sulfate <=> 3'-Phosphoadenylyl sulfate. ATP + Adenylyl sulfate <=> ADP + 3'-Phosphoadenylyl sulfate (R00509, EC 2.7.1.25). Catalysed by adenylylsulfate kinase: cysC1 (HBHAL_2677), cysC2 (HBHAL_4422).
3. 3'-Phosphoadenylyl sulfate <=> Sulfite. Thioredoxin + 3'-Phosphoadenylyl sulfate <=> Thioredoxin disulfide + Sulfite + Adenosine 3',5'-bisphosphate (R02021, EC 1.8.4.8). Catalysed by phosphoadenosine phosphosulfate reductase: HBHAL_2675.
4. Sulfite <=> Hydrogen sulfide. Hydrogen sulfide + 3 NADP+ + 3 H2O <=> Sulfite + 3 NADPH + 3 H+ (R00858, EC 1.8.1.2). Catalysed by sulfite reductase (NADPH) flavoprotein alpha-component: HBHAL_2682; sulfite reductase (NADPH) hemoprotein beta-component: HBHAL_2683.

## Phosphate acetyltransferase-acetate kinase pathway, acetyl-CoA => acetate (module M00579, complete in this genome)
1. Acetyl-CoA <=> Acetyl phosphate. Acetyl-CoA + Orthophosphate <=> CoA + Acetyl phosphate (R00230, EC 2.3.1.8). Catalysed by phosphate acetyltransferase: eutD (HBHAL_4658).
2. Acetyl phosphate <=> Acetate. ATP + Acetate <=> ADP + Acetyl phosphate (R00315, EC 2.7.2.1). Catalysed by acetate kinase: ackA (HBHAL_3788).

## CAM (Crassulacean acid metabolism), dark (module M00168, complete in this genome)
1. Phosphoenolpyruvate + CO2 <=> Oxaloacetate. Orthophosphate + Oxaloacetate <=> H2O + Phosphoenolpyruvate + CO2 (R00345, EC 4.1.1.31). Catalysed by phosphoenolpyruvate carboxylase: HBHAL_1767.
2. Oxaloacetate <=> (S)-Malate. (S)-Malate + NAD+ <=> Oxaloacetate + NADH + H+ (R00342, EC 1.1.1.37). Catalysed by malate dehydrogenase: mdh (HBHAL_3757).

## Reductive pentose phosphate cycle (Calvin cycle) (module M00165, partly present)
1. CO2 + D-Ribulose 1,5-bisphosphate <=> 3-Phospho-D-glycerate. Reaction R00024. No gene is listed for this step.
2. 3-Phospho-D-glycerate <=> 3-Phospho-D-glyceroyl phosphate. ATP + 3-Phospho-D-glycerate <=> ADP + 3-Phospho-D-glyceroyl phosphate (R01512, EC 2.7.2.3). Catalysed by phosphoglycerate kinase: pgk (HBHAL_4004).
3. 3-Phospho-D-glyceroyl phosphate <=> D-Glyceraldehyde 3-phosphate. D-Glyceraldehyde 3-phosphate + Orthophosphate + NAD+ <=> 3-Phospho-D-glyceroyl phosphate + NADH + H+ (R01061, EC 1.2.1.12, 1.2.1.59). Catalysed by glyceraldehyde 3-phosphate dehydrogenase (phosphorylating): gapA (HBHAL_4005); glyceraldehyde-3-phosphate dehydrogenase (NAD(P)+) (phosphorylating): gapB (HBHAL_3749). Alternatively: D-Glyceraldehyde 3-phosphate + Orthophosphate + NADP+ <=> 3-Phospho-D-glyceroyl phosphate + NADPH + H+ (R01063, EC 1.2.1.59). Catalysed by glyceraldehyde-3-phosphate dehydrogenase (NAD(P)+) (phosphorylating): gapB.
4. D-Glyceraldehyde 3-phosphate <=> Glycerone phosphate (R01015, EC 5.3.1.1). Catalysed by triosephosphate isomerase (TIM): tpiA (HBHAL_4003).
5. D-Glyceraldehyde 3-phosphate + Glycerone phosphate <=> D-Fructose 1,6-bisphosphate. D-Fructose 1,6-bisphosphate <=> Glycerone phosphate + D-Glyceraldehyde 3-phosphate (R01068, EC 4.1.2.13). Catalysed by fructose-bisphosphate aldolase, class I: fdaB (HBHAL_4117); fructose-bisphosphate aldolase, class II: fbaA (HBHAL_4630).
6. D-Fructose 1,6-bisphosphate <=> D-Fructose 6-phosphate. D-Fructose 1,6-bisphosphate + H2O <=> D-Fructose 6-phosphate + Orthophosphate (R00762, EC 3.1.3.11). Catalysed by fructose-1,6-bisphosphatase II: fbp2 (HBHAL_3915); fructose-1,6-bisphosphatase III: fbp1 (HBHAL_2602).
7. D-Fructose 6-phosphate + D-Glyceraldehyde 3-phosphate <=> D-Erythrose 4-phosphate + D-Xylulose 5-phosphate. Reaction R01067 (tkt), as in step 1 of module M00007.
8. D-Erythrose 4-phosphate + Glycerone phosphate <=> Sedoheptulose 1,7-bisphosphate. Sedoheptulose 1,7-bisphosphate <=> Glycerone phosphate + D-Erythrose 4-phosphate (R01829, EC 4.1.2.13). Catalysed by fructose-bisphosphate aldolase, class I: fdaB; fructose-bisphosphate aldolase, class II: fbaA.
9. From the product of step 7: D-Erythrose 4-phosphate + D-Fructose 6-phosphate <=> Sedoheptulose 7-phosphate + D-Glyceraldehyde 3-phosphate. Reaction R08575 (tal), as in step 2 of module M00007.
10. From the product of step 8: Sedoheptulose 1,7-bisphosphate <=> Sedoheptulose 7-phosphate. Reaction R01845. No gene is listed for this step.
11. Sedoheptulose 7-phosphate + D-Glyceraldehyde 3-phosphate <=> D-Ribose 5-phosphate + D-Xylulose 5-phosphate. Reaction R01641 (tkt), as in step 3 of module M00007.
12. D-Ribose 5-phosphate <=> D-Ribulose 5-phosphate. Reaction R01056 (rpiA, ywlF), as in step 5 of module M00007.
13. From the product of step 11: D-Xylulose 5-phosphate <=> D-Ribulose 5-phosphate. Reaction R01529 (rpe), as in step 4 of module M00007.
14. D-Ribulose 5-phosphate <=> D-Ribulose 1,5-bisphosphate. Reaction R01523. No gene is listed for this step.

## Reductive citrate cycle (Arnon-Buchanan cycle) (module M00173, partly present)
1. Acetyl-CoA <=> Pyruvate. Reaction R01196 or R10866. No gene is listed for this step.
2. Pyruvate <=> Phosphoenolpyruvate. ATP + Pyruvate + Orthophosphate <=> AMP + Phosphoenolpyruvate + Diphosphate (R00206, EC 2.7.9.1). Catalysed by pyruvate, orthophosphate dikinase: ppdK (HBHAL_2461).
3. Phosphoenolpyruvate <=> Oxaloacetate. Reaction R00345 (HBHAL_1767), as in step 1 of module M00168.
- Alternative to steps 2-3: Pyruvate <=> Oxaloacetate. ATP + Pyruvate + HCO3- <=> ADP + Orthophosphate + Oxaloacetate (R00344, EC 6.4.1.1). Catalysed by pyruvate carboxylase: pyc (HBHAL_2832).
4. Oxaloacetate <=> (S)-Malate. Reaction R00342 (mdh), as in step 2 of module M00168.
5. (S)-Malate <=> Fumarate. (S)-Malate <=> Fumarate + H2O (R01082, EC 4.2.1.2). Catalysed by fumarate hydratase, class II: fumC (HBHAL_2183).
6. Fumarate <=> Succinate. Quinone + Succinate <=> Hydroquinone + Fumarate (R02164, EC 1.3.5.1). Catalysed by succinate dehydrogenase flavoprotein subunit: sdhA (HBHAL_3711); succinate dehydrogenase iron-sulfur subunit: sdhB (HBHAL_3710); succinate dehydrogenase cytochrome b subunit: sdhC (HBHAL_3712).
7. Succinate <=> Succinyl-CoA. ATP + Succinate + CoA <=> ADP + Orthophosphate + Succinyl-CoA (R00405, EC 6.2.1.5). Catalysed by succinyl-CoA synthetase alpha subunit: sucD (HBHAL_3022); succinyl-CoA synthetase beta subunit: sucC (HBHAL_3021).
8. Succinyl-CoA <=> 2-Oxoglutarate. Reaction R01197. No gene is listed for this step.
9. 2-Oxoglutarate <=> Isocitrate. Isocitrate + NADP+ <=> 2-Oxoglutarate + CO2 + NADPH + H+ (R00267, EC 1.1.1.42). Catalysed by isocitrate dehydrogenase: citC (HBHAL_3758).
10. Isocitrate <=> cis-Aconitate. Isocitrate <=> cis-Aconitate + H2O (R01900, EC 4.2.1.3). Catalysed by aconitate hydratase A / 2-methylisocitrate dehydratase: acnA (HBHAL_3144), HBHAL_4828.
11. cis-Aconitate <=> Citrate. Citrate <=> cis-Aconitate + H2O (R01325, EC 4.2.1.3). Catalysed by aconitate hydratase A / 2-methylisocitrate dehydratase: acnA, HBHAL_4828.
12. Citrate <=> (3S)-Citryl-CoA. Reaction R01322. No gene is listed for this step.
13. (3S)-Citryl-CoA <=> Oxaloacetate + Acetyl-CoA. Reaction R00354. No gene is listed for this step.

## Pentose phosphate pathway (Pentose phosphate cycle) (module M00004, partly present)
1. beta-D-Glucose 6-phosphate <=> D-Glucono-1,5-lactone 6-phosphate. Reaction R02736 or R10907. No gene is listed for this step.
2. D-Glucono-1,5-lactone 6-phosphate <=> 6-Phospho-D-gluconate. Reaction R02035. No gene is listed for this step.
3. 6-Phospho-D-gluconate <=> D-Ribulose 5-phosphate. 6-Phospho-D-gluconate + NADP+ <=> D-Ribulose 5-phosphate + CO2 + NADPH + H+ (R01528, EC 1.1.1.44). Catalysed by 6-phosphogluconate dehydrogenase: gnd (HBHAL_4511). Alternatively: 6-Phospho-D-gluconate + NAD+ <=> D-Ribulose 5-phosphate + CO2 + NADH + H+ (R10221, EC 1.1.1.343). Catalysed by 6-phosphogluconate dehydrogenase: gnd.
4. D-Ribulose 5-phosphate <=> D-Xylulose 5-phosphate. Reaction R01529 (rpe), as in step 4 of module M00007.
5. From the product of step 3: D-Ribulose 5-phosphate <=> D-Ribose 5-phosphate. Reaction R01056 (rpiA, ywlF), as in step 5 of module M00007.
6. D-Ribose 5-phosphate + D-Xylulose 5-phosphate <=> Sedoheptulose 7-phosphate + D-Glyceraldehyde 3-phosphate. Reaction R01641 (tkt), as in step 3 of module M00007.
7. Sedoheptulose 7-phosphate + D-Glyceraldehyde 3-phosphate <=> D-Erythrose 4-phosphate + D-Fructose 6-phosphate. Reaction R08575 (tal), as in step 2 of module M00007.
8. D-Erythrose 4-phosphate + D-Xylulose 5-phosphate <=> D-Fructose 6-phosphate + D-Glyceraldehyde 3-phosphate. Reaction R01067 (tkt), as in step 1 of module M00007.
9. D-Fructose 6-phosphate <=> alpha-D-Glucose 6-phosphate. alpha-D-Glucose 6-phosphate <=> D-Fructose 6-phosphate (R13199, EC 5.3.1.9). Catalysed by glucose-6-phosphate isomerase: pgi (HBHAL_3883).
10. alpha-D-Glucose 6-phosphate <=> beta-D-Glucose 6-phosphate (R02739, EC 5.3.1.9). Catalysed by glucose-6-phosphate isomerase: pgi.

## Lysine degradation, bacteria, L-lysine => glutarate => succinate/acetyl-CoA (module M00957, partly present)
1. L-Lysine <=> 5-Aminopentanamide. Reaction R00449. No gene is listed for this step.
2. 5-Aminopentanamide <=> 5-Aminopentanoate. Reaction R02273. No gene is listed for this step.
3. 5-Aminopentanoate <=> 5-Oxopentanoate. 5-Aminopentanoate + 2-Oxoglutarate <=> 5-Oxopentanoate + L-Glutamate (R02274, EC 2.6.1.48). Catalysed by 4-aminobutyrate aminotransferase / (S)-3-amino-2-methylpropionate transaminase / 5-aminovalerate transaminase: HBHAL_2393.
4. 5-Oxopentanoate <=> Glutarate. 5-Oxopentanoate + NAD+ + H2O <=> Glutarate + NADH + H+ (R02401, EC 1.2.1.20). Catalysed by succinate-semialdehyde dehydrogenase / glutarate-semialdehyde dehydrogenase: gabD (HBHAL_2394).
5. Glutarate + 2-Oxoglutarate <=> (S)-2-Hydroxyglutarate + Succinate. Glutarate + 2-Oxoglutarate + Oxygen <=> (S)-2-Hydroxyglutarate + Succinate + CO2 (R12216, EC 1.14.11.64). Catalysed by glutarate dioxygenase: HBHAL_4197.
6. (S)-2-Hydroxyglutarate <=> 2-Oxoglutarate. (S)-2-Hydroxyglutarate + Quinone <=> 2-Oxoglutarate + Hydroquinone (R12217, EC 1.1.5.13). Catalysed by (S)-2-hydroxyglutarate dehydrogenase: HBHAL_4196.
7. From the product of step 4: Glutarate <=> Glutaryl-CoA. Reaction R13035. No gene is listed for this step.
8. Glutaryl-CoA <=> Crotonoyl-CoA. Reaction R02488. No gene is listed for this step.
9. Crotonoyl-CoA <=> (S)-3-Hydroxybutanoyl-CoA. (S)-3-Hydroxybutanoyl-CoA <=> Crotonoyl-CoA + H2O (R03026, EC 4.2.1.17). Catalysed by enoyl-CoA hydratase: HBHAL_3718.
10. (S)-3-Hydroxybutanoyl-CoA <=> Acetoacetyl-CoA. (S)-3-Hydroxybutanoyl-CoA + NAD+ <=> Acetoacetyl-CoA + NADH + H+ (R01975, EC 1.1.1.35). Catalysed by 3-hydroxyacyl-CoA dehydrogenase: HBHAL_3945.
11. Acetoacetyl-CoA <=> Acetyl-CoA. 2 Acetyl-CoA <=> CoA + Acetoacetyl-CoA (R00238, EC 2.3.1.16, 2.3.1.9). Catalysed by acetyl-CoA C-acetyltransferase: HBHAL_1530, HBHAL_1543, HBHAL_4642; acetyl-CoA acyltransferase: HBHAL_3944, HBHAL_4937.

## Methylcitrate cycle (module M00982, partly present)
1. Oxaloacetate + Propanoyl-CoA <=> 2-Methylcitrate. 2-Methylcitrate + CoA <=> Propanoyl-CoA + Oxaloacetate + H2O (R00931, EC 2.3.3.5). Catalysed by 2-methylcitrate synthase: citZ (HBHAL_3759).
2. 2-Methylcitrate <=> 2-Methyl-trans-aconitate. Reaction R11263. No gene is listed for this step.
3. 2-Methyl-trans-aconitate <=> (Z)-But-2-ene-1,2,3-tricarboxylate. Reaction R11264. No gene is listed for this step.
4. (Z)-But-2-ene-1,2,3-tricarboxylate <=> (2S,3R)-3-Hydroxybutane-1,2,3-tricarboxylate. (2S,3R)-3-Hydroxybutane-1,2,3-tricarboxylate <=> (Z)-But-2-ene-1,2,3-tricarboxylate + H2O (R04425, EC 4.2.1.99). Catalysed by aconitate hydratase A / 2-methylisocitrate dehydratase: acnA, HBHAL_4828.
5. (2S,3R)-3-Hydroxybutane-1,2,3-tricarboxylate <=> Succinate. (2S,3R)-3-Hydroxybutane-1,2,3-tricarboxylate <=> Pyruvate + Succinate (R00409, EC 4.1.3.30). Catalysed by isocitrate/methylisocitrate lyase: HBHAL_3971.
6. Succinate <=> Fumarate. Reaction R02164 (sdhA, sdhB, sdhC), as in step 6 of module M00173.
7. Fumarate <=> (S)-Malate. Reaction R01082 (fumC), as in step 5 of module M00173.
8. (S)-Malate <=> Oxaloacetate. Reaction R00342 (mdh), as in step 2 of module M00168. Alternatively: (S)-Malate + Quinone <=> Oxaloacetate + Hydroquinone (R00361, EC 1.1.5.4). Catalysed by malate dehydrogenase (quinone): HBHAL_2410, mqo (HBHAL_5040).

## Homoprotocatechuate degradation, homoprotocatechuate => 2-oxohept-3-enedioate (module M00533, partly present)
1. 3,4-Dihydroxyphenylacetate <=> 2-Hydroxy-5-carboxymethylmuconate semialdehyde. Reaction R03303. No gene is listed for this step.
2. 2-Hydroxy-5-carboxymethylmuconate semialdehyde <=> 5-Carboxymethyl-2-hydroxymuconate. 2-Hydroxy-5-carboxymethylmuconate semialdehyde + NAD+ + H2O <=> 5-Carboxymethyl-2-hydroxymuconate + NADH + H+ (R04418, EC 1.2.1.60). Catalysed by 5-carboxymethyl-2-hydroxymuconic-semialdehyde dehydrogenase: HBHAL_2382.
3. 5-Carboxymethyl-2-hydroxymuconate <=> 5-Carboxy-2-oxohept-3-enedioate (R04379, EC 5.3.3.10). Catalysed by 5-carboxymethyl-2-hydroxymuconate isomerase: hpcD (HBHAL_2378).
4. 5-Carboxy-2-oxohept-3-enedioate <=> 2-Hydroxyhepta-2,4-dienedioate. 5-Carboxy-2-oxohept-3-enedioate <=> 2-Hydroxyhepta-2,4-dienedioate + CO2 (R04380, EC 4.1.1.68). Catalysed by 5-oxopent-3-ene-1,2,5-tricarboxylate decarboxylase / 2-hydroxyhepta-2,4-diene-1,7-dioate isomerase: hpaG1 (HBHAL_2376), hpaG2 (HBHAL_2377).
5. 2-Hydroxyhepta-2,4-dienedioate <=> 2-Oxohept-3-enedioate. 2-Oxohept-3-enedioate <=> 2-Hydroxyhepta-2,4-dienedioate (R04134, EC 5.3.3.-). Catalysed by 5-oxopent-3-ene-1,2,5-tricarboxylate decarboxylase / 2-hydroxyhepta-2,4-diene-1,7-dioate isomerase: hpaG1, hpaG2.

## Further reactions
- Acetyl-CoA <=> Malonyl-CoA. ATP + Acetyl-CoA + HCO3- <=> ADP + Orthophosphate + Malonyl-CoA (R00742, EC 6.4.1.2). Catalysed by acetyl-CoA carboxylase, biotin carboxylase subunit: yngH (HBHAL_3165), accC (HBHAL_3480); acetyl-CoA carboxylase carboxyl transferase subunit alpha: accA (HBHAL_3764); acetyl-CoA carboxylase carboxyl transferase subunit beta: accD (HBHAL_3765); acetyl-CoA carboxylase biotin carboxyl carrier protein: HBHAL_3166, accB (HBHAL_3481).
- Propenoyl-CoA <=> Propanoyl-CoA. Propanoyl-CoA + NADP+ <=> Propenoyl-CoA + NADPH + H+ (R00919, EC 1.3.1.-). Catalysed by acrylyl-CoA reductase (NADPH): HBHAL_1820.
- Propanoyl-CoA <=> (S)-Methylmalonyl-CoA. ATP + Propanoyl-CoA + HCO3- <=> ADP + Orthophosphate + (S)-Methylmalonyl-CoA (R01859, EC 6.4.1.3). Catalysed by propionyl-CoA carboxylase beta subunit: HBHAL_3445.
- (S)-Methylmalonyl-CoA <=> (R)-Methylmalonyl-CoA. (R)-Methylmalonyl-CoA <=> (S)-Methylmalonyl-CoA (R02765, EC 5.1.99.1). Catalysed by methylmalonyl-CoA/ethylmalonyl-CoA epimerase: HBHAL_1200.
- (R)-Methylmalonyl-CoA <=> Succinyl-CoA (R00833, EC 5.4.99.2). Catalysed by methylmalonyl-CoA mutase, N-terminal domain: HBHAL_3447; methylmalonyl-CoA mutase, C-terminal domain: HBHAL_3446.
- Catechol <=> 2-Hydroxymuconate semialdehyde. Catechol + Oxygen <=> 2-Hydroxymuconate semialdehyde (R00816, EC 1.13.11.2). Catalysed by catechol 2,3-dioxygenase: catE (HBHAL_4350).
- 4-Methylcatechol <=> 2-Hydroxy-5-methyl-cis,cis-muconic semialdehyde. 4-Methylcatechol + Oxygen <=> 2-Hydroxy-5-methyl-cis,cis-muconic semialdehyde (R05295, EC 1.13.11.2). Catalysed by catechol 2,3-dioxygenase: catE.
- (2S)-Ethylmalonyl-CoA <=> (2R)-Ethylmalonyl-CoA (R09979, EC 5.1.99.1). Catalysed by methylmalonyl-CoA/ethylmalonyl-CoA epimerase: HBHAL_1200.
- Oxaloacetate + Acetyl-CoA <=> Citrate. Citrate + CoA <=> Acetyl-CoA + H2O + Oxaloacetate (R00351, EC 2.3.3.5). Catalysed by 2-methylcitrate synthase: citZ.
- Isocitrate <=> Oxalosuccinate. Isocitrate + NADP+ <=> Oxalosuccinate + NADPH + H+ (R01899, EC 1.1.1.42). Catalysed by isocitrate dehydrogenase: citC.
- Oxalosuccinate <=> 2-Oxoglutarate. Oxalosuccinate <=> 2-Oxoglutarate + CO2 (R00268, EC 1.1.1.42). Catalysed by isocitrate dehydrogenase: citC.
- 2-Oxoglutarate <=> L-Glutamate. L-Glutamate + NADP+ + H2O <=> 2-Oxoglutarate + Ammonia + NADPH + H+ (R00248, EC 1.4.1.13). Catalysed by glutamate synthase (NADPH) large chain: gltA (HBHAL_4983); glutamate synthase (NADPH) small chain: gltB1 (HBHAL_4982).
- Glycine <=> L-Serine. 5,10-Methylenetetrahydrofolate + Glycine + H2O <=> Tetrahydrofolate + L-Serine (R00945, EC 2.1.2.1). Catalysed by glycine hydroxymethyltransferase: HBHAL_4609.
- Hydroxypyruvate <=> D-Glycerate. D-Glycerate + NAD+ <=> Hydroxypyruvate + NADH + H+ (R01388, EC 1.1.1.26). Catalysed by glyoxylate reductase: HBHAL_3910.
- D-Glycerate <=> 2-Phospho-D-glycerate. D-Glycerate + ATP <=> 2-Phospho-D-glycerate + ADP (R08572, EC 2.7.1.165). Catalysed by glycerate 2-kinase: glxK (HBHAL_4198).
- 2-Phospho-D-glycerate <=> Phosphoenolpyruvate. 2-Phospho-D-glycerate <=> Phosphoenolpyruvate + H2O (R00658, EC 4.2.1.11). Catalysed by enolase 1/2/3: eno (HBHAL_4001).
- 2-(1,2-Epoxy-1,2-dihydrophenyl)acetyl-CoA <=> 2-Oxepin-2(3H)-ylideneacetyl-CoA (R09837, EC 5.3.3.18). Catalysed by 2-(1,2-epoxy-1,2-dihydrophenyl)acetyl-CoA isomerase: HBHAL_1806, HBHAL_2192.
- 3-Oxo-5,6-dehydrosuberyl-CoA <=> 5-Carboxy-2-pentenoyl-CoA. 3-Oxo-5,6-dehydrosuberyl-CoA + CoA <=> 5-Carboxy-2-pentenoyl-CoA + Acetyl-CoA (R09839, EC 2.3.1.223). Catalysed by 2-(1,2-epoxy-1,2-dihydrophenyl)acetyl-CoA isomerase: HBHAL_1806, HBHAL_2192.
- (3S)-3-Hydroxyadipyl-CoA <=> 3-Oxoadipyl-CoA. (3S)-3-Hydroxyadipyl-CoA + NAD+ <=> 3-Oxoadipyl-CoA + NADH + H+ (R06941, EC 1.1.1.157). Catalysed by 3-hydroxybutyryl-CoA dehydrogenase: HBHAL_1801, hbd (HBHAL_4641).
- 3-Oxoadipyl-CoA <=> Succinyl-CoA. Succinyl-CoA + Acetyl-CoA <=> CoA + 3-Oxoadipyl-CoA (R00829, EC 2.3.1.16). Catalysed by acetyl-CoA acyltransferase: HBHAL_3944, HBHAL_4937.
- Acetate <=> Acetyl-CoA. ATP + Acetate + CoA <=> AMP + Diphosphate + Acetyl-CoA (R00235, EC 6.2.1.1). Catalysed by acetyl-CoA synthetase: acsA (HBHAL_1028), HBHAL_1873, acs (HBHAL_3170).
- Formate + Tetrahydrofolate <=> 10-Formyltetrahydrofolate. Tetrahydrofolate + Formate + ATP <=> ADP + Orthophosphate + 10-Formyltetrahydrofolate (R00943, EC 6.3.4.3). Catalysed by formate--tetrahydrofolate ligase: fhs (HBHAL_3225).
- 10-Formyltetrahydrofolate <=> 5,10-Methenyltetrahydrofolate. 5,10-Methenyltetrahydrofolate + H2O <=> 10-Formyltetrahydrofolate + H+ (R01655, EC 3.5.4.9). Catalysed by methylenetetrahydrofolate dehydrogenase (NADP+) / methenyltetrahydrofolate cyclohydrolase: HBHAL_3477.
- 5,10-Methenyltetrahydrofolate <=> 5,10-Methylenetetrahydrofolate. 5,10-Methylenetetrahydrofolate + NADP+ <=> 5,10-Methenyltetrahydrofolate + NADPH (R01220, EC 1.5.1.5). Catalysed by methylenetetrahydrofolate dehydrogenase (NADP+) / methenyltetrahydrofolate cyclohydrolase: HBHAL_3477.
- (2R)-O-Phospho-3-sulfolactate <=> (2R)-3-Sulfolactate. (2R)-O-Phospho-3-sulfolactate + H2O <=> (2R)-3-Sulfolactate + Orthophosphate (R05789, EC 3.1.3.71). Catalysed by 2-phosphosulfolactate phosphatase: comB (HBHAL_1804).
- (2R)-3-Sulfolactate <=> 3-Sulfopyruvate. (2R)-3-Sulfolactate + NAD+ <=> 3-Sulfopyruvate + NADH + H+ (R07136, EC 1.1.1.37). Catalysed by malate dehydrogenase: mdh.
- D-Galactonate <=> 2-Dehydro-3-deoxy-D-galactonate. D-Galactonate <=> 2-Dehydro-3-deoxy-D-galactonate + H2O (R03033, EC 4.2.1.6). Catalysed by galactonate dehydratase: dgoA (HBHAL_1500).
- Ascorbate <=> L-Ascorbate 6-phosphate. Protein N(pi)-phospho-L-histidine + Ascorbate <=> Protein histidine + L-Ascorbate 6-phosphate (R07671, EC 2.7.1.194). Catalysed by ascorbate PTS system EIIB component: HBHAL_4344; ascorbate PTS system EIIC component: HBHAL_4345.
- 2-Dehydro-3-deoxy-6-phospho-D-gluconate <=> Pyruvate + D-Glyceraldehyde 3-phosphate. 2-Dehydro-3-deoxy-6-phospho-D-gluconate <=> D-Glyceraldehyde 3-phosphate + Pyruvate (R05605, EC 4.1.2.14). Catalysed by 2-dehydro-3-deoxyphosphogluconate aldolase / (4S)-4-hydroxy-2-oxoglutarate aldolase: HBHAL_1498.
- 3-Oxopropanoate <=> Acetyl-CoA. 3-Oxopropanoate + CoA + NAD+ <=> Acetyl-CoA + CO2 + NADH + H+ (R00705, EC 1.2.1.18, 1.2.1.27). Catalysed by malonate-semialdehyde dehydrogenase (acetylating) / methylmalonate-semialdehyde dehydrogenase: HBHAL_2641.
- 3-Oxopropanoate <=> Acetyl-CoA. 3-Oxopropanoate + CoA + NADP+ <=> Acetyl-CoA + CO2 + NADPH + H+ (R00706, EC 1.2.1.18). Catalysed by malonate-semialdehyde dehydrogenase (acetylating) / methylmalonate-semialdehyde dehydrogenase: HBHAL_2641.
- D-Fructose 6-phosphate <=> D-Fructose 1,6-bisphosphate. ATP + D-Fructose 6-phosphate <=> ADP + D-Fructose 1,6-bisphosphate (R00756, EC 2.7.1.11). Catalysed by 6-phosphofructokinase 1: pfkA1 (HBHAL_2463), pfkA2 (HBHAL_3763).
- Oxaloacetate <=> Phosphoenolpyruvate. ATP + Oxaloacetate <=> ADP + Phosphoenolpyruvate + CO2 (R00341, EC 4.1.1.49). Catalysed by phosphoenolpyruvate carboxykinase (ATP): pckA (HBHAL_3855).
- Ectoine <=> N(alpha)-Acetyl-L-2,4-diaminobutyrate. Ectoine + H2O <=> N(alpha)-Acetyl-L-2,4-diaminobutyrate (R09800, EC 3.5.4.44). Catalysed by ectoine hydrolase: HBHAL_4917.
- Acetaldehyde <=> Acetate. Acetaldehyde + NAD+ + H2O <=> Acetate + NADH + H+ (R00710, EC 1.2.1.3). Catalysed by aldehyde dehydrogenase (NAD+): HBHAL_1329, HBHAL_2984, HBHAL_3435.
- Acetaldehyde <=> Acetate. Acetaldehyde + NADP+ + H2O <=> Acetate + NADPH + H+ (R00711, EC 1.2.1.-). Catalysed by aldehyde dehydrogenase: HBHAL_4849.
